4-nitrophenol degradation II in Serinicoccus marinus
Subsystem of Serinicoccus-marinus (paromita98/RECONSTRUCTION-OF-GENOME-SCALE-METABOLIC-MODEL), a genome-scale metabolic model of Serinicoccus marinus. It holds 3 reactions and 4 genes.

- H+ + NADH + Maleylacetate → NAD + 3-Oxoadipate in the cytosol. 3-oxoadipate:NAD+ oxidoreductase (EC 1.3.1.32), encoded by NZ_CP043808_1_1169361_1170830 or NZ_CP043808_1_118565_117198 or NZ_CP043808_1_1233613_1234986 or NZ_CP043808_1_1243233_1244681. KEGG R02988; MetaNetX MNXR107871.
- H+ + NADPH + Maleylacetate → NADP + 3-Oxoadipate in the cytosol. 3-oxoadipate:NADP+ oxidoreductase (EC 1.3.1.32), encoded by NZ_CP043808_1_1169361_1170830 or NZ_CP043808_1_118565_117198 or NZ_CP043808_1_1233613_1234986 or NZ_CP043808_1_1243233_1244681. KEGG R02989; MetaNetX MNXR107872.
- H+ + NADH + 5-Methylmaleylacetate → NAD + 2-Methyl-3-oxoadipate in the cytosol. maleylacetate reductase (EC 1.3.1.32), encoded by NZ_CP043808_1_1169361_1170830 or NZ_CP043808_1_118565_117198 or NZ_CP043808_1_1233613_1234986 or NZ_CP043808_1_1243233_1244681.

Genes: NZ_CP043808_1_1169361_1170830, NZ_CP043808_1_118565_117198, NZ_CP043808_1_1233613_1234986, NZ_CP043808_1_1243233_1244681